One subsystem of . (ModelSEED/MicrobiomeNotebooks), a genome-scale metabolic model of Phocaeicola coprophilus DSM 18228 = JCM 13818: 20 reactions and 19 genes.
The model file names no subsystems; reactions are grouped by the subsystem or pathway that their identifiers have in BiGG, VMH, KEGG or MetaCyc, so a group may be only a fragment of its pathway.

- H+ + Carbamoylphosphate + N2-Succinyl-L-ornithine → Phosphate + N-Succinyl-L-citrulline in the cytosol. carbamoyl-phosphate:N2-succinyl-L-ornithine carbamoyltransferase (EC 2.1.3.11), encoded by BCCKNC_03275.
- H2O + 4-Guanidinobutanamide → NH3 + 4-Guanidinobutanoate in the cytosol. 4-Guanidinobutanamide amidohydrolase (EC 3.5.1.4), encoded by BCCKNC_08880 or BCCKNC_16735.
- L-Arginine + H+ → CO2 + Agmatine in the cytosol. L-arginine carboxy-lyase (agmatine-forming) (EC 4.1.1.19), encoded by BCCKNC_06420.
- H2O + Agmatine → NH3 + N-Carbamoylputrescine in the cytosol. Agmatine iminohydrolase (EC 3.5.3.12), encoded by BCCKNC_16730.
- H2O + 2 H+ + N-Carbamoylputrescine → CO2 + NH3 + Putrescine in the cytosol. N-Carbamoylputrescine amidohydrolase (EC 3.5.1.53), encoded by BCCKNC_16735.
- 2-Oxoglutarate + Putrescine ⇌ L-Glutamate + 4-Aminobutanal in the cytosol. putrescine:2-oxoglutarate aminotransferase (EC 2.6.1.29, 2.6.1.82), encoded by BCCKNC_07490.
- ATP + L-Glutamate → ADP + L-Glutamyl 5-phosphate in the cytosol. ATP:L-glutamate 5-phosphotransferase (EC 2.7.2.11), encoded by BCCKNC_00950.
- NADPH + H+ + L-Glutamyl 5-phosphate → NADP + Phosphate + L-Glutamate5-semialdehyde in the cytosol. L-glutamate-5-semialdehyde:NADP+ 5-oxidoreductase (phosphorylating) (EC 1.2.1.41), encoded by BCCKNC_00945.
- L-Glutamate5-semialdehyde → H2O + H+ + 1-Pyrroline-5-carboxylate in the cytosol. L-glutamate 5-semialdehyde dehydratase (spontaneous), no gene assigned.
- NADP + L-Proline ⇌ NADPH + 2 H+ + 1-Pyrroline-5-carboxylate in the cytosol. L-Proline:NADP+ 5-oxidoreductase (EC 1.5.1.2), encoded by BCCKNC_03385.
- NAD + L-Proline ⇌ NADH + 2 H+ + 1-Pyrroline-5-carboxylate in the cytosol. L-Proline:NAD+ 5-oxidoreductase (EC 1.5.1.2), encoded by BCCKNC_03385.
- Acetyl-CoA + L-Glutamate → CoA + H+ + N-Acetyl-L-glutamate in the cytosol. Acetyl-CoA:L-glutamate N-acetyltransferase (EC 2.3.1.1), encoded by BCCKNC_08495 or BCCKNC_11280 or BCCKNC_12320 or BCCKNC_14330.
- ATP + N-Acetyl-L-glutamate ⇌ ADP + n-acetylglutamyl-phosphate in the cytosol. ATP:N-acetyl-L-glutamate 5-phosphotransferase (EC 2.7.2.8), encoded by BCCKNC_06425.
- NADPH + H+ + n-acetylglutamyl-phosphate → NADP + Phosphate + 2-Acetamido-5-oxopentanoate in the cytosol. N-acetyl-L-glutamate-5-semialdehyde:NADP+ 5-oxidoreductase (phosphrylating) (EC 1.2.1.38), encoded by BCCKNC_03375 or BCCKNC_03375.
- NADPH + H+ + Putrescine + L-Aspartate4-semialdehyde ⇌ H2O + NADP + (2S)-2-amino-5-[(3-aminopropyl)amino]pentanoate in the cytosol. carboxyspermidine:NADP+ oxidoreductase (EC 1.5.1.-, 1.5.1.43), encoded by BCCKNC_09410.
- H+ + (2S)-2-amino-5-[(3-aminopropyl)amino]pentanoate → CO2 + Spermidine in the cytosol. carboxyspermidine carboxy-lyase (spermidine-forming) (EC 4.1.1.-, 4.1.1.96), encoded by BCCKNC_16920.
- H2O + L-Arginine → Ornithine + Urea in the cytosol. L-Arginine amidinohydrolase (EC 3.5.3.1), encoded by BCCKNC_04825.
- H2O + N-Acetylornithine ⇌ Acetate + Ornithine in the cytosol. N2-Acetyl-L-ornithine amidohydrolase (EC 3.5.1.14, 3.5.1.16), encoded by BCCKNC_06655.
- H2O + N-Acetyl-L-citrulline ⇌ Acetate + Citrulline in the cytosol. N-acetyl-L-citrulline amidohydrolase (EC 3.5.1.16), encoded by BCCKNC_06655.
- Phosphocreatine → Phosphate + Creatinine in the cytosol. rxn05129, no gene assigned.

Genes: BCCKNC_00950, BCCKNC_08495, BCCKNC_11280, BCCKNC_12320, BCCKNC_14330, BCCKNC_03275, BCCKNC_08880, BCCKNC_16735, BCCKNC_07490, BCCKNC_06420, BCCKNC_06425, BCCKNC_04825, BCCKNC_03385, BCCKNC_06655, BCCKNC_00945, BCCKNC_03375, BCCKNC_16730, BCCKNC_16920, BCCKNC_09410

Subsystem: Arginine and proline metabolism